One subsystem of bin27.fa_assembly.RAST.mdl (vicru93/Community-scale-metabolic-modelling-in-AD), a genome-scale metabolic model of an organism or community that the file does not name: 6 reactions and 16 genes.
The model file names no subsystems; reactions are grouped by the subsystem or pathway that their identifiers have in BiGG, VMH, KEGG or MetaCyc, so a group may be only a fragment of its pathway.

1. Acetyl phosphate phosphohydrolase, EC 3.6.1.7
   H2O + Acetylphosphate → Phosphate + Acetate + H+  (cytosol)
   Genes: bin27.fa_assembly.RAST.CDS.765 and bin27.fa_assembly.RAST.CDS.2916 and bin27.fa_assembly.RAST.CDS.765_mRNA and bin27.fa_assembly.RAST.CDS.898_mRNA and bin27.fa_assembly.RAST.CDS.898 and bin27.fa_assembly.RAST.CDS.2916_mRNA

2. (S)-Malate:NADP+ oxidoreductase(oxaloacetate-decarboxylating), EC 1.1.1.40
   NADP + L-Malate → NADPH + CO2 + Pyruvate  (cytosol)
   Genes: bin27.fa_assembly.RAST.CDS.313 and bin27.fa_assembly.RAST.CDS.313_mRNA

3. ATP:pyruvate,water phosphotransferase, EC 2.7.9.2
   H2O + ATP + Pyruvate → Phosphate + AMP + Phosphoenolpyruvate + 3 H+  (cytosol)
   Genes: bin27.fa_assembly.RAST.CDS.2430 and bin27.fa_assembly.RAST.CDS.2430_mRNA

4. ATP:pyruvate,phosphate phosphotransferase, EC 2.7.9.1
   ATP + Phosphate + Pyruvate → PPi + AMP + Phosphoenolpyruvate + 2 H+  (cytosol)
   Genes: bin27.fa_assembly.RAST.CDS.2502 and bin27.fa_assembly.RAST.CDS.1966_mRNA and bin27.fa_assembly.RAST.CDS.2502_mRNA and bin27.fa_assembly.RAST.CDS.1966

5. (R)-S-Lactoylglutathione methylglyoxal-lyase (isomerizing), EC 4.4.1.5
   (R)-S-Lactoylglutathione ⇌ GSH + 2-Oxopropanal  (cytosol)
   Genes: bin27.fa_assembly.RAST.CDS.860_mRNA and bin27.fa_assembly.RAST.CDS.860

6. lactate racemase, EC 5.1.2.1
   D-Lactate → L-Lactate  (cytosol)

Genes: bin27.fa_assembly.RAST.CDS.2430, bin27.fa_assembly.RAST.CDS.2430_mRNA, bin27.fa_assembly.RAST.CDS.2502, bin27.fa_assembly.RAST.CDS.1966_mRNA, bin27.fa_assembly.RAST.CDS.2502_mRNA, bin27.fa_assembly.RAST.CDS.1966, bin27.fa_assembly.RAST.CDS.765, bin27.fa_assembly.RAST.CDS.2916, bin27.fa_assembly.RAST.CDS.765_mRNA, bin27.fa_assembly.RAST.CDS.898_mRNA, bin27.fa_assembly.RAST.CDS.898, bin27.fa_assembly.RAST.CDS.2916_mRNA, bin27.fa_assembly.RAST.CDS.313, bin27.fa_assembly.RAST.CDS.313_mRNA, bin27.fa_assembly.RAST.CDS.860_mRNA, bin27.fa_assembly.RAST.CDS.860

Subsystem: Pyruvate metabolism